Methionine Metabolism in an organism or community that the file does not name
Subsystem of 165 (SBRG/bigg_models), a genome-scale metabolic model of an organism or community that the file does not name. It holds 14 reactions and 13 genes.

- S-Adenosyl-L-homocysteine + H2O -> S-Ribosyl-L-homocysteine + Adenine in the cytosol. S-adenosylhomocysteine nucleosidase (EC 3.2.2.9), encoded by SSON_0171.
- S-Ribosyl-L-homocysteine -> L-Homocysteine + 4,5-dihydroxy-2,3-pentanedione in the cytosol. S-ribosylhomocysteine cleavage enzyme (EC 4.4.1.21), encoded by SSON_2831.
- 4,5-dihydroxy-2,3-pentanedione -> (2R,4S)-2-methyl-2,4-dihydroxydihydrofuran-3-one in the cytosol. 4,5-dihydroxy-2,3-pentanedione cyclization (spontaneous), spontaneous (no gene).
- (2R,4S)-2-methyl-2,4-dihydroxydihydrofuran-3-one + H2O -> (2R,4S)-2-methyl-2,3,3,4-tetrahydroxytetrahydrofuran in the cytosol. (2R,4S)-2-methyl-2,3,3,4-tetrahydroxytetrahydrofuran synthesis (spontaneous), spontaneous (no gene).
- 4,5-dihydroxy-2,3-pentanedione -> H2O + 4-hydroxy-5-methyl-3-2H-furanone in the cytosol. 4,5-dihydroxy-2,3-pentanedione cyclization (spontaneous), spontaneous (no gene).
- L-Homocysteine + 5-Methyltetrahydrofolate -> L-Methionine + 5,6,7,8-Tetrahydrofolate + H+ in the cytosol. Methionine synthase (EC 2.1.1.13), encoded by SSON_4190 or SSON_4003.
- L-Methionine + ATP + H2O -> Diphosphate + S-Adenosyl-L-methionine + Phosphate in the cytosol. Methionine adenosyltransferase (EC 2.5.1.6), encoded by SSON_3096.
- Hydrogen peroxide + L-Methionine -> H2O + L-Methionine Sulfoxide in the cytosol. Methionine oxidation (spontaneous), spontaneous (no gene).
- L-Methionine Sulfoxide + Reduced thioredoxin -> Oxidized thioredoxin + L-Methionine + H2O in the cytosol. L-methionine-S-oxide reductase (EC 1.8.4.13, 1.8.4.14), encoded by (SSON_4404 and SSON_2708) or (SSON_4404 and SSON_3952).
- Hydrogen peroxide + L-Methionine -> L-methionine-R-sulfoxide + H2O in the cytosol. Methionine oxidation 2 (spontaneous), spontaneous (no gene).
- L-methionine-R-sulfoxide + Reduced thioredoxin -> Oxidized thioredoxin + L-Methionine + H2O in the cytosol. L-methionine-R-sulfoxide reductase (EC 1.8.4.14), encoded by (SSON_1385 and SSON_2708) or (SSON_1385 and SSON_3952).
- Succinyl-CoA + L-Homoserine -> O-Succinyl-L-homoserine + Coenzyme A in the cytosol. Homoserine O-succinyltransferase (EC 2.3.1.46), encoded by SSON_4185.
- O-Succinyl-L-homoserine + L-Cysteine -> Succinate + L-Cystathionine + H+ in the cytosol. O-succinylhomoserine lyase (L-cysteine) (EC 2.5.1.48), encoded by SSON_4113.
- L-Cystathionine + H2O -> L-Homocysteine + Pyruvate + Ammonium in the cytosol. Cystathionine b-lyase (EC 4.4.1.8), encoded by SSON_1536 or SSON_3151.